Gut microbiome atlas model msp_1335: Primary bile acid biosynthesis
Organism: Anaeromassilibacillus sp. An172 (metagenomic species pangenome msp_1335)
4 reactions.
The model file names no subsystems; reactions are grouped by the subsystem or pathway that their identifiers have in BiGG, VMH, KEGG or MetaCyc, so a group may be only a fragment of its pathway.

- NADH + H+ + 7alpha-Hydroxy-5beta-cholestan-3-one → NAD + 5beta-Cholestane-3alpha,7alpha-diol in the cytosol. 3alpha,7alpha-Dihydroxy-5beta-cholestane:NAD+ oxidoreductase (EC 1.1.1.50, 1.1.1.53), no gene assigned.
- NADPH + H+ + 7alpha-Hydroxy-5beta-cholestan-3-one → NADP + 5beta-Cholestane-3alpha,7alpha-diol in the cytosol. 3alpha,7alpha-Dihydroxy-5beta-cholestane:NADP+ oxidoreductase (EC 1.1.1.50, 1.1.1.53), no gene assigned.
- NADH + H+ + 7alpha,12alpha-Dihydroxy-5beta-cholestan-3-one → NAD + 3alpha,7alpha,12alpha-Trihydroxycoprostane in the cytosol. 3alpha,7alpha,12alpha-Trihydroxy-5beta-cholestane:NAD+ (EC 1.1.1.50, 1.1.1.53), no gene assigned.
- NADPH + H+ + 7alpha,12alpha-Dihydroxy-5beta-cholestan-3-one → NADP + 3alpha,7alpha,12alpha-Trihydroxycoprostane in the cytosol. 3alpha,7alpha,12alpha-Trihydroxy-5beta-cholestane:NADP+ (EC 1.1.1.50, 1.1.1.53), no gene assigned.